Galactose metabolism in Lactiplantibacillus plantarum WCFS1
Subsystem of LPL_RA5 (Devlin-Moyer/macaw), a genome-scale metabolic model of Lactiplantibacillus plantarum WCFS1. It holds 24 reactions and 35 genes.

1. UDP-glucose 4-epimerase; (R00291), EC 5.1.3.2
   UDP-glucose <-> UDP-alpha-D-galactose  (system)
   Genes: lp_1189 or lp_0709 or lp_3481 or lp_1200 or lp_2105

2. UDP-alpha-D-galactopyranose furanomutase (R00505), EC 5.4.99.9
   UDP-alpha-D-galactose <-> UDP-alpha-D-galactofuranose  (system)
   Genes: lp_1176 or lp_1219

3. Galactosylglycerol galactohydrolase (R01104), EC 3.2.1.22
   H2O + 3-beta-D-Galactosyl-sn-glycerol <-> Glycerol + D-Galactose  (system)
   Genes: lp_3485

4. 3-O-alpha-D-Galactosyl-1D-myo-inositol galactohydrolase; (R01194), EC 3.2.1.22
   H2O + alpha-D-Galactosyl-(1->3)-1D-myo-inositol <-> D-Galactose + myo-Inositol  (system)
   Genes: lp_3485

5. Epimelibiose galactohydrolase (R01329), EC 3.2.1.22
   H2O + Epimelibiose <-> D-Galactose + D-Mannose  (system)
   Genes: lp_3485

6. Lactose galactohydrolase (R01678), EC 3.2.1.23, 3.2.1.108
   H2O + Lactose <-> D-Galactose + alpha-D-Glucose  (system)
   Genes: lp_3483

7. Melibiitol galactohydrolase (R02926), EC 3.2.1.22
   H2O + Melibiitol <-> D-Galactose + D-Sorbitol  (system)
   Genes: lp_3485

8. D-galactose 1-epimerase; (R10619), EC 5.1.3.3
   D-Galactose <-> alpha-D-Galactose  (system)
   Genes: lp_0826 or lp_3487 or lp_1731

9. ATP:alpha-D-galactose 1-phosphotransferase (R01092), EC 2.7.1.6
   ATP + alpha-D-Galactose <-> ADP + alpha-D-Galactose 1-phosphate  (system)
   Genes: lp_3482

10. ATP:D-tagatose-6-phosphate 1-phosphotransferase (R03236), EC 2.7.1.11, 2.7.1.56, 2.7.1.144
   ATP + D-Tagatose 6-phosphate <-> ADP + D-Tagatose 1,6-bisphosphate  (system)
   Genes: lp_1898 or lp_2096

11. CTP:D-tagatose 6-phosphate 1-phosphotransferase (R03237), EC 2.7.1.11
   CTP + D-Tagatose 6-phosphate <-> CDP + D-Tagatose 1,6-bisphosphate  (system)
   Genes: lp_1898 or lp_2096

12. UTP:D-tagatose 6-phosphate 1-phosphotransferase (R03238), EC 2.7.1.11
   UTP + D-Tagatose 6-phosphate <-> UDP + D-Tagatose 1,6-bisphosphate  (system)
   Genes: lp_1898 or lp_2096

13. ITP:D-tagatose 6-phosphate 1-phosphotransferase (R03239), EC 2.7.1.11
   ITP + D-Tagatose 6-phosphate <-> IDP + D-Tagatose 1,6-bisphosphate  (system)
   Genes: lp_1898 or lp_2096

14. a-galactosidase (stachyose) (R03634), EC 3.2.1.22
   H2O + Stachyose -> D-Galactose + Raffinose  (system)
   Genes: lp_3485

15. Raffinose galactohydrolase (R01103), EC 3.2.1.22
   H2O + Raffinose -> Sucrose + D-Galactose  (system)
   Genes: lp_3485

16. sucrose glucohydrolase (R00801), EC 3.2.1.10, 3.2.1.20, 3.2.1.26, 3.2.1.48
   H2O + Sucrose <-> D-Glucose + D-Fructose  (system)
   Genes: lp_0174 or lp_3641 or lp_0189 or lp_3627 or lp_0193 or lp_3220 or lp_3534 or lp_0187

17. Raffinose fructohydrolase (R02410), EC 3.2.1.26
   H2O + Raffinose -> D-Fructose + Melibiose  (system)
   Genes: lp_0187

18. melibiose galactohydrolase (R01101), EC 3.2.1.22
   H2O + Melibiose -> D-Glucose + D-Galactose  (system)
   Genes: lp_3485

19. Stachyose fructohydrolase (R03635), EC 3.2.1.26
   H2O + Stachyose -> D-Fructose + D-Gal alpha 1->6D-Gal alpha 1->6D-Glucose  (system)
   Genes: lp_0187

20. rxn03838 (R05549), EC 3.2.1.22
   H2O + D-Gal alpha 1->6D-Gal alpha 1->6D-Glucose -> D-Galactose + Melibiose  (system)
   Genes: lp_3485

21. protein-N(pi)-phosphohistidine:galactitol 1-phosphotransferase (R05570), EC 2.7.1.200
   Galactitol + Protein N(pi)-phospho-L-histidine <-> Protein histidine + Galactitol 1-phosphate  (system)
   Genes: lp_3548 or lp_3599 or lp_3547 or lp_3601 or lp_3546

22. protein-N(pi)-phosphohistidine:N-acetyl-D-galactosamine 6-phosphotransferase (R08366), EC 2.7.1.-
   N-Acetyl-D-galactosamine + Protein N(pi)-phospho-L-histidine -> Protein histidine + N-Acetyl-D-galactosamine 6-phosphate  (system)
   Genes: lp_2647 or lp_0586

23. N-acetyl-D-galactosamine 6-phosphate amidohydrolase (R05168), EC 3.5.1.25
   H2O + N-Acetyl-D-galactosamine 6-phosphate -> Acetate + D-Galactosamine 6-phosphate  (system)
   Genes: lp_0562

24. protein-N(pi)-phosphohistidine:D-galactosamine 6-phosphotransferase (R08367), EC 2.7.1.-
   D-Galactosamine + Protein N(pi)-phospho-L-histidine -> Protein histidine + D-Galactosamine 6-phosphate  (system)
   Genes: lp_2647 or lp_0586 or lp_2650 or lp_2649 or lp_2648 or lp_2651